N10-formyl-tetrahydrofolate biosynthesis in Treponema bryantii NK4A124
Subsystem of Treponema_bryantii_NK4A124_[TrebryNK4A124_FD] (thh32/MiMiC2), a genome-scale metabolic model of Treponema bryantii NK4A124. It holds 9 reactions and 6 genes.

reaction | equation | compartment | EC | gene rule | PMID
5,10-methylenetetrahydrofolate:NADP+ oxidoreductase | NADP + 5-10-Methylenetetrahydrofolate <-> NADPH + 5-10-Methenyltetrahydrofolate | cytosol | 1.5.1.5 | scaffold00005_131162_132019 | -
5,10-Methenyltetrahydrofolate 5-hydrolase(decyclizing) | H2O + 5-10-Methenyltetrahydrofolate <-> H+ + 10-Formyltetrahydrofolate | cytosol | 3.5.4.9 | scaffold00005_131162_132019 | -
5-methyltetrahydrofolate:NADP+ oxidoreductase | H+ + NADPH + 5-10-Methylenetetrahydrofolate -> NADP + 5-Methyltetrahydrofolate | cytosol | 1.5.1.20, 1.1.1.171 | scaffold00010_132674_131808 or scaffold00012_91614_92441 | -
5-Methyltetrahydrofolate:L-homocysteine S-methyltransferase | Homocysteine + 5-Methyltetrahydrofolate -> L-Methionine + Tetrahydrofolate | cytosol | 2.1.1.13 | scaffold00004_400_2943 | -
5,10-Methylenetetrahydrofolate:glycine hydroxymethyltransferase | H2O + Glycine + 5-10-Methylenetetrahydrofolate <-> L-Serine + Tetrahydrofolate | cytosol | 2.1.2.1 | scaffold00001_295480_296847 | -
5,10-methylenetetrahydromethanopterin:glycine hydroxymethyltransferase | L-Serine + H4MPT -> H2O + Glycine + 5,10-Methylenetetrahydromethanopterin | cytosol | 2.1.2.1 | scaffold00001_295480_296847 | -
5-Formyltetrahydrofolate cyclo-ligase (ADP-forming) | ATP + 5-Formyltetrahydrofolate -> ADP + Phosphate + 5-10-Methenyltetrahydrofolate | cytosol | 6.3.3.2 | - | -
5-methyltetrahydrofolate:NAD+ oxidoreductase | H+ + NADH + 5-10-Methylenetetrahydrofolate -> NAD + 5-Methyltetrahydrofolate | cytosol | 1.5.1.20, 1.1.1.171 | scaffold00010_132674_131808 or scaffold00012_91614_92441 | -
5-methyltetrahydropteroyltri-L-glutamate:L-selenohomocysteine Se-methyltransferase | 5-Methyltetrahydropteroyltri-L-glutamate + Selenohomocysteine <-> Tetrahydropteroyltri-L-glutamate + Selenomethionine | cytosol | 2.1.1.14 | scaffold00004_400_2943 or scaffold00012_89554_91122 | -